SRR9205691.asm1 (Gibbons-Lab/2021_microbiome_course_data): Heavy Metal Tolerance
Organism: an organism or community that the file does not name
4 reactions and 2 genes.
The model file names no subsystems; reactions are grouped by the subsystem or pathway that their identifiers have in BiGG, VMH, KEGG or MetaCyc, so a group may be only a fragment of its pathway.

1. Cadmium  Cd2  transport out via proton antiport  cytosolexternal
   Cadmium [cytosol] + H+ [periplasm] -> Cadmium [extracellular space] + H+ [cytosol]
   Genes: k141_68_54

2. Cadmium  Cd2  transport out via proton antiport  periplasmexternal
   Cadmium [periplasm] + H+ [periplasm] -> Cadmium [extracellular space] + H+ [cytosol]
   Genes: k141_68_54

3. Zinc  Zn2  transport out via proton antiport  cytosolexternal
   H+ [periplasm] + Zinc [cytosol] -> H+ [cytosol] + Zinc [extracellular space]
   Genes: k141_33_4 or k141_68_54

4. Zinc  Zn2  transport out via proton antiport  periplasmexternal
   H+ [periplasm] + Zinc [periplasm] -> H+ [cytosol] + Zinc [extracellular space]
   Genes: k141_33_4 or k141_68_54